One subsystem of mbry_add_from_modelseed_3 (xinlia/BuildGEM), a genome-scale metabolic model of Methylocystis bryophila: 16 reactions.
The model file names no subsystems; reactions are grouped by the subsystem or pathway that their identifiers have in BiGG, VMH, KEGG or MetaCyc, so a group may be only a fragment of its pathway.

1. 2-oxoadipate dehydrogenase complex, EC 1.2.4.2, 1.8.1.4, 2.3.1.61
   2-Oxoadipate + NAD + CoA -> Glutaryl-CoA + NADH + CO2  (cytosol)

2. L-tryptophan:oxygen 2,3-oxidoreductase (decyclizing), EC 1.13.11.11, 1.13.11.52
   O2 + L-Tryptophan -> N-Formylkynurenine  (cytosol)

3. melatonin:oxygen 2,3-dioxygenase (indole-decyclizing), EC 1.13.11.52
   Melatonin + O2 -> Formyl-N-acetyl-5-methoxykynurenamine  (cytosol)

4. 5-Hydroxykynurenamine:oxygen oxidoreductase(deaminating)(flavin-containing), EC 1.4.3.4
   5-Hydroxykynurenamine + O2 -> Quinoline-4,6-diol + NH3 + H2O2  (cytosol)

5. 5-Hydroxykynurenamine decarboxy-lyase, EC 4.1.1.28
   CO2 + 5-Hydroxykynurenamine -> 5-Hydroxykynurenine + H+  (cytosol)

6. 5-Hydroxy-L-tryptophan decarboxy-lyase, EC 4.1.1.28
   5-Hydroxy-L-tryptophan + H+ -> CO2 + Serotonin  (cytosol)

7. 5-hydroxytryptamine:oxygen 2,3-dioxygenase (indole-decyclizing), EC 1.13.11.52
   Serotonin + O2 -> Formyl-5-hydroxykynurenamine  (cytosol)

8. 5-Hydroxytryptamine:oxygen oxidoreductase(deaminating)(flavin-containing), EC 1.4.3.4
   H2O + O2 + Serotonin -> 5-Hydroxyindoleacetaldehyde + NH3 + H2O2  (cytosol)

9. 5-Hydroxyindoleacetaldehyde:NAD+ oxidoreductase, EC 1.2.1.3
   H2O + NAD + 5-Hydroxyindoleacetaldehyde -> 5-Hydroxyindoleacetate + NADH + 2 H+  (cytosol)

10. 5-hydroxy-L-tryptophan:oxygen 2,3-dioxygenase (indole-decyclizing), EC 1.13.11.52
   O2 + 5-Hydroxy-L-tryptophan -> 5-Hydroxy-N-formylkynurenine  (cytosol)

11. 3-Hydroxykynurenamine:oxygen oxidoreductase(deaminating)(flavin-containing), EC 1.4.3.4
   3-Hydroxykynurenamine + O2 -> Quinoline-4,8-diol + NH3 + H2O2  (cytosol)

12. L-Tryptophan decarboxy-lyase, EC 4.1.1.105, 4.1.1.28
   L-Tryptophan + H+ -> Tryptamine + CO2  (cytosol)

13. Tryptamine:oxygen oxidoreductase(deaminating)(flavin-containing), EC 1.4.3.22, 1.4.3.4, 1.4.3.6
   H2O + O2 + Tryptamine -> NH3 + H2O2 + Indoleacetaldehyde  (cytosol)

14. Indole-3-acetaldehyde:NAD+ oxidoreductase, EC 1.2.1.3
   Indoleacetaldehyde + H2O + NAD -> Indoleacetate + NADH + 2 H+  (cytosol)

15. Indole-3-acetamide amidohydrolase, EC 3.5.1.4
   Indole-3-acetamide + H2O -> NH3 + Indoleacetate  (cytosol)

16. Hydorogen-peroxide:hydrogen-peroxide oxidoreductase, EC 1.11.1.21, 1.11.1.6
   2 3-Hydroxyanthranilate + 4 O2 -> 2 O2- + Cinnavalininate + 2 H2O2 + 2 H+  (cytosol)

Subsystem: Tryptophan metabolism